A KEGG organism pathway
Organism: Clostridium autoethanogenum (Prokaryotes > Bacteria > Clostridia > Clostridium)
Genes are placed on KEGG's reference pathway by orthology. The organism may not use every step.

Reactions:
- 2-Hydroxy-2,4-pentadienoate => 4-Hydroxy-2-oxopentanoate. 2-Hydroxy-2,4-pentadienoate + H2O <=> 4-Hydroxy-2-oxopentanoate (R02601, EC 4.2.1.80). Catalysed by 2-keto-4-pentenoate hydratase: CAETHG_2391.
- Acetaldehyde => Acetyl-CoA. Acetaldehyde + CoA + NAD+ <=> Acetyl-CoA + NADH + H+ (R00228, EC 1.2.1.10). Catalysed by acetaldehyde dehydrogenase / alcohol dehydrogenase: adhE (CAETHG_3747), adhE (CAETHG_3748).
- 4-Methylbenzyl alcohol => p-Tolualdehyde. 4-Methylbenzyl alcohol + NAD+ <=> p-Tolualdehyde + NADH + H+ (R05282, EC 1.1.1.90). Catalysed by aryl-alcohol dehydrogenase: CAETHG_3710.
- 2-Methylbenzyl alcohol => 2-Methylbenzaldehyde. 2-Methylbenzyl alcohol + NAD+ <=> 2-Methylbenzaldehyde + NADH + H+ (R05348, EC 1.1.1.90). Catalysed by aryl-alcohol dehydrogenase: CAETHG_3710.
- 3-Methylbenzyl alcohol => 3-Methylbenzaldehyde. 3-Methylbenzyl alcohol + NAD+ <=> 3-Methylbenzaldehyde + NADH + H+ (R05347, EC 1.1.1.90). Catalysed by aryl-alcohol dehydrogenase: CAETHG_3710.
- Benzyl alcohol => Benzaldehyde. Benzyl alcohol + NAD+ <=> Benzaldehyde + NADH + H+ (R01763, EC 1.1.1.90). Catalysed by aryl-alcohol dehydrogenase: CAETHG_3710.
- 2-Carboxy-2,5-dihydro-5-oxofuran-2-acetate => 2-Oxo-2,3-dihydrofuran-5-acetate. 2-Carboxy-2,5-dihydro-5-oxofuran-2-acetate <=> 2-Oxo-2,3-dihydrofuran-5-acetate + CO2 (R03470, EC 4.1.1.44). Catalysed by 4-carboxymuconolactone decarboxylase: CAETHG_0634, CAETHG_1512.
- 1-Hydroxymethylnaphthalene => 1-Naphthaldehyde. 1-Hydroxymethylnaphthalene + NAD+ <=> 1-Naphthaldehyde + NADH + H+ (R06917, EC 1.1.1.1). Catalysed by S-(hydroxymethyl)glutathione dehydrogenase / alcohol dehydrogenase: CAETHG_0031; acetaldehyde dehydrogenase / alcohol dehydrogenase: adhE.
- (2-Naphthyl)methanol => 2-Naphthaldehyde. (2-Naphthyl)methanol + NAD+ <=> 2-Naphthaldehyde + NADH + H+ (R06927, EC 1.1.1.1). Catalysed by S-(hydroxymethyl)glutathione dehydrogenase / alcohol dehydrogenase: CAETHG_0031; acetaldehyde dehydrogenase / alcohol dehydrogenase: adhE.

This pathway is Degradation of aromatic compounds - Clostridium autoethanogenum.
KEGG pathway cah01220
Class: Pathway map

Microorganisms are known to be capable of degrading diverse chemical substances including man-made chemicals in the environment that are mostly aromatic compounds. This diagram illustrates combination patterns of reaction modules for biodegradation of aromatic compounds, consisting of three main types of ring dihydroxylation modules, followed by meta- or ortho-cleavage modules, together with an optional preprocessing module for converting methyl group to carboxyl group on the aromatic ring.
